E_coli_iJO1366_cytosolic_SCC (ankueken/SCC): Alanine and Aspartate Metabolism
Organism: Escherichia coli str. K-12 substr. MG1655
12 reactions and 12 genes.

- L-Asparagine + H2O => L-Aspartate + Ammonium in the periplasm. L-asparaginase (EC 3.5.1.1), encoded by ansB.
- L-Alanine => D-Alanine in the cytosol. alanine racemase (EC 5.1.1.1), encoded by dadX or alr.
- D-Alanine => L-Alanine in the cytosol. alanine racemase (EC 5.1.1.1), encoded by dadX or alr.
- 2-Oxoglutarate + L-Alanine => L-Glutamate + Pyruvate in the cytosol. L-alanine transaminase (EC 2.6.1.2), encoded by alaA or alaC.
- L-Glutamate + Pyruvate => 2-Oxoglutarate + L-Alanine in the cytosol. L-alanine transaminase (EC 2.6.1.2), encoded by alaA or alaC.
- 2-Oxoglutarate + L-Aspartate => L-Glutamate + Oxaloacetate in the cytosol. aspartate transaminase (EC 2.6.1.1), encoded by aspC.
- L-Glutamate + Oxaloacetate => 2-Oxoglutarate + L-Aspartate in the cytosol. aspartate transaminase (EC 2.6.1.1), encoded by aspC.
- L-Aspartate + ATP + L-Glutamine + H2O => AMP + L-Asparagine + L-Glutamate + H+ + Diphosphate in the cytosol. asparagine synthase (glutamine-hydrolysing) (EC 6.3.5.4), encoded by asnB.
- L-Asparagine + H2O => L-Aspartate + Ammonium in the cytosol. L-asparaginase (EC 3.5.1.1), encoded by ansA or iaaA.
- L-Aspartate + ATP + Ammonium => AMP + L-Asparagine + H+ + Diphosphate in the cytosol. asparagine synthetase (EC 6.3.1.1), encoded by asnA.
- L-Aspartate => Fumarate + Ammonium in the cytosol. L-aspartase (EC 4.3.1.1), encoded by aspA.
- D-Alanine + FAD + H2O => FADH2 + Ammonium + Pyruvate in the cytosol. D-Amino acid dehydrogenase (EC 1.4.99.1), encoded by dadA.